1,3-propanediol biosynthesis (engineered) in Limosilactobacillus reuteri
Subsystem of I49 (AGStecher/OMM12-Resource), a genome-scale metabolic model of Limosilactobacillus reuteri. It holds 32 reactions and 5 genes.

- D-Glucose + ATP → H+ + ADP + D-glucose-6-phosphate in the cytosol. ATP:D-glucose 6-phosphotransferase (EC 2.7.1.1, 2.7.1.2), encoded by QQR14488_1. KEGG R00299; MetaNetX MNXR100612.
- D-glucose-6-phosphate ⇌ D-fructose-6-phosphate in the cytosol. D-glucose-6-phosphate aldose-ketose-isomerase (EC 5.3.1.9), encoded by QQR15183_1. KEGG R00771; MetaNetX MNXR106678.
- ATP + D-fructose-6-phosphate → H+ + ADP + D-fructose-1,6-bisphosphate in the cytosol. ATP:D-fructose-6-phosphate 1-phosphotransferase (EC 2.7.1.11), no gene assigned. KEGG R00756; MetaNetX MNXR106666.
- D-fructose-1,6-bisphosphate ⇌ Glycerone-phosphate + Glyceraldehyde3-phosphate in the cytosol. D-fructose-1,6-bisphosphate D-glyceraldehyde-3-phosphate-lyase (glycerone-phosphate-forming) (EC 4.1.2.13, 4.1.2.7), encoded by QQR15366_1. KEGG R01068; MetaNetX MNXR99459.
- H+ + NADH + Glycerone-phosphate → NAD + Glycerol-3-phosphate in the cytosol. sn-Glycerol-3-phosphate:NAD+ 2-oxidoreductase (EC 1.1.1.8), encoded by QQR15236_1. KEGG R00842; MetaNetX MNXR99876.
- Sedoheptulose 1,7-bisphosphate ⇌ Glycerone-phosphate + D-Erythrose4-phosphate in the cytosol. Sedoheptulose 1,7-bisphosphate D-glyceraldehyde-3-phosphate-lyase (EC 4.1.2.13, 4.1.2.7), encoded by QQR15366_1. KEGG R01829; MetaNetX MNXR99461.
- D-fructose-1-phosphate ⇌ Glycerone-phosphate + D-Glyceraldehyde in the cytosol. D-Fructose 1-phosphate D-glyceraldehyde-3-phosphate-lyase (EC 4.1.2.13, 4.1.2.7), encoded by QQR15366_1. KEGG R02568; MetaNetX MNXR99460.
- 1,6-di-O-phosphonato-beta-D-fructofuranose ⇌ Glycerone-phosphate + Glyceraldehyde3-phosphate in the cytosol. beta-D-fructose-1,6-bisphosphate D-glyceraldehyde-3-phosphate-lyase (glycerone-phosphate-forming) (EC 4.1.2.13, 4.1.2.7), encoded by QQR15366_1.
- CTP + D-fructose-6-phosphate → H+ + CDP + D-fructose-1,6-bisphosphate in the cytosol. CTP:D-fructose-6-phosphate 1-phosphotransferase (EC 2.7.1.11), no gene assigned. KEGG R00767; MetaNetX MNXR106674.
- UTP + D-fructose-6-phosphate → H+ + UDP + D-fructose-1,6-bisphosphate in the cytosol. UTP:D-fructose-6-phosphate 1-phosphotransferase (EC 2.7.1.11), no gene assigned. KEGG R00769; MetaNetX MNXR106676.
- ITP + D-fructose-6-phosphate → H+ + IDP + D-fructose-1,6-bisphosphate in the cytosol. ITP:D-fructose-6-phosphate 1-phosphotransferase (EC 2.7.1.11), no gene assigned. KEGG R00770; MetaNetX MNXR106677.
- beta-D-Glucose 6-phosphate ⇌ D-fructose-6-phosphate in the cytosol. beta-D-Glucose 6-phosphate ketol-isomerase (EC 5.3.1.9), encoded by QQR15183_1.
- D-glucose-6-phosphate ⇌ beta-D-Glucose 6-phosphate in the cytosol. alpha-D-Glucose 6-phosphate ketol-isomerase (EC 5.3.1.9), encoded by QQR15183_1.
- Glycerol → H2O + 3-Hydroxypropanal in the cytosol. glycerol hydro-lyase (3-hydroxypropanal-forming) (EC 4.2.1.30), encoded by QQR14027_1. KEGG R01047; MetaNetX MNXR100324.
- Glycerol → H2O + Lactaldehyde in the cytosol. Glycerol hydro-lyase (EC 4.2.1.30), encoded by QQR14027_1.
- ATP + beta-D-Glucose → H+ + ADP + beta-D-Glucose 6-phosphate in the cytosol. ATP:beta-D-glucose 6-phosphotransferase (EC 2.7.1.1, 2.7.1.2), encoded by QQR14488_1. KEGG R01600; MetaNetX MNXR107081.
- ATP + Sedoheptulose7-phosphate → H+ + ADP + Sedoheptulose 1,7-bisphosphate in the cytosol. ATP:Sedoheptulose 7-phosphate 1-phosphotransferase (EC 2.7.1.11), no gene assigned. KEGG R01843; MetaNetX MNXR102510.
- CTP + Sedoheptulose7-phosphate → H+ + CDP + Sedoheptulose 1,7-bisphosphate in the cytosol. CTP:Sedoheptulose 7-phosphate 1-phosphotransferase (EC 2.7.1.11), no gene assigned.
- UTP + Sedoheptulose7-phosphate → H+ + UDP + Sedoheptulose 1,7-bisphosphate in the cytosol. UTP:Sedoheptulose 7-phosphate 1-phosphotransferase (EC 2.7.1.11), no gene assigned.
- ITP + Sedoheptulose7-phosphate → H+ + IDP + Sedoheptulose 1,7-bisphosphate in the cytosol. ITP:Sedoheptulose 7-phosphate 1-phosphotransferase (EC 2.7.1.11), no gene assigned.
- ATP + D-Tagatose 6-phosphate → H+ + ADP + D-Tagatose 1,6-biphosphate in the cytosol. ATP:D-tagatose-6-phosphate 1-phosphotransferase (EC 2.7.1.11), no gene assigned. KEGG R03236; MetaNetX MNXR102509.
- CTP + D-Tagatose 6-phosphate → H+ + CDP + D-Tagatose 1,6-biphosphate in the cytosol. CTP:D-Tagatose 6-phosphate 1-phosphotransferase (EC 2.7.1.11), no gene assigned. KEGG R03237; MetaNetX MNXR108039.
- UTP + D-Tagatose 6-phosphate → H+ + UDP + D-Tagatose 1,6-biphosphate in the cytosol. UTP:D-Tagatose 6-phosphate 1-phosphotransferase (EC 2.7.1.11), no gene assigned. KEGG R03238; MetaNetX MNXR108040.
- ITP + D-Tagatose 6-phosphate → H+ + IDP + D-Tagatose 1,6-biphosphate in the cytosol. ITP:D-Tagatose 6-phosphate 1-phosphotransferase (EC 2.7.1.11), no gene assigned. KEGG R03239; MetaNetX MNXR108041.
- Glycerol → H2O + L-Lactaldehyde in the cytosol. Glycerol hydro-lyase (EC 4.2.1.30), encoded by QQR14027_1.
- Glycerol → H2O + D-Lactaldehyde in the cytosol. Glycerol hydro-lyase (EC 4.2.1.30), encoded by QQR14027_1.
- ATP + ALPHA-D-GLUCOSE → H+ + ADP + 6-O-phosphonato-alpha-D-glucopyranose in the cytosol. ATP:alpha-D-glucose 6-phosphotransferase (EC 2.7.1.1, 2.7.1.2), encoded by QQR14488_1.
- 6-O-phosphonato-alpha-D-glucopyranose ⇌ 6-O-phosphonato-beta-D-fructofuranose in the cytosol. alpha-D-Glucose 6-phosphate ketol-isomerase (EC 5.3.1.9), encoded by QQR15183_1.
- CTP + 6-O-phosphonato-beta-D-fructofuranose → H+ + CDP + 1,6-di-O-phosphonato-beta-D-fructofuranose in the cytosol. CTP:D-fructose-6-phosphate 1-phosphotransferase (EC 2.7.1.11), no gene assigned.
- UTP + 6-O-phosphonato-beta-D-fructofuranose → H+ + UDP + 1,6-di-O-phosphonato-beta-D-fructofuranose in the cytosol. UTP:D-fructose-6-phosphate 1-phosphotransferase (EC 2.7.1.11), no gene assigned.
- ITP + 6-O-phosphonato-beta-D-fructofuranose → H+ + IDP + 1,6-di-O-phosphonato-beta-D-fructofuranose in the cytosol. ITP:D-fructose-6-phosphate 1-phosphotransferase (EC 2.7.1.11), no gene assigned.
- ATP + 6-O-phosphonato-beta-D-fructofuranose → H+ + ADP + 1,6-di-O-phosphonato-beta-D-fructofuranose in the cytosol. ATP:D-fructose-6-phosphate 1-phosphotransferase (EC 2.7.1.11), no gene assigned.

Genes: QQR14488_1, QQR15183_1, QQR15236_1, QQR14027_1, QQR15366_1